Organism: Homo sapiens
Category: Metabolite Pathway / Metabolic

## Reactions
1. NADH + Dihydroxyacetone phosphate + Hydrogen Ion => NAD + Glycerol 3-phosphate; enzyme: Glycerol-3-phosphate dehydrogenase [NAD(+)], cytoplasmic (GPD1)
2. Palmityl-CoA + Glycerol 3-phosphate => Coenzyme A + LPA(16:0/0:0); enzyme: Glycerol-3-phosphate acyltransferase 1, mitochondrial (GPAM)
3. Palmityl-CoA + LPA(16:0/0:0) => Coenzyme A + PA(16:0/16:0); enzyme: 1-acyl-sn-glycerol-3-phosphate acyltransferase alpha (AGPAT1)
4. Water + PA(16:0/16:0) => DG(16:0/16:0/0:0) + Phosphate; enzyme: Phosphatidate phosphatase LPIN1 (LPIN1)
5. Meadoyl-CoA + DG(16:0/16:0/0:0) => Coenzyme A + TG(16:0/16:0/20:3(5Z,8Z,11Z)); enzyme: Diacylglycerol O-acyltransferase 1 (DGAT1)

## Linked pathways
Glycolysis via Dihydroxyacetone phosphate

## Proteins
Glycerol-3-phosphate acyltransferase 1, mitochondrial (GPAM, Q9HCL2); Glycerol-3-phosphate dehydrogenase [NAD(+)], cytoplasmic (GPD1, P21695); 1-acyl-sn-glycerol-3-phosphate acyltransferase alpha (AGPAT1, Q99943); Diacylglycerol O-acyltransferase 1 (DGAT1, O75907); Phosphatidate phosphatase LPIN1 (LPIN1, Q14693)

## Metabolites
Coenzyme A; DG(16:0/16:0/0:0); Dihydroxyacetone phosphate; Glycerol 3-phosphate; Hydrogen Ion; LPA(16:0/0:0); Meadoyl-CoA; NAD; NADH; PA(16:0/16:0); Palmityl-CoA; Phosphate; TG(16:0/16:0/20:3(5Z,8Z,11Z)); Water

## Summary
A triglyceride (TG, triacylglycerol, TAG, or triacylglyceride) is an ester derived from glycerol and three fatty acids. Triglycerides are the main constituents of body fat in humans and other animals, as well as vegetable fat. They are also present in the blood to enable the bidirectional transference of adipose fat and blood glucose from the liver, and are a major component of human skin oils. (Wikipedia) De novo biosynthesis of triglycerides is also known as the phosphatidic acid pathway, and it is mainly associated with the liver and adipose tissue. All membrane-localized enzymes are coloured dark green in the image. First, dihydroxyacetone phosphate (or glycerone phosphate) from glycolysis is used by the cytosolic enzyme glycerol-3-phosphate dehydrogenase [NAD(+)] to synthesize sn-glycerol 3-phosphate. Second, the mitochondrial outer membrane enzyme glycerol-3-phosphate acyltransferase esterifies an acyl-group to the sn-1 position of sn-glycerol 3-phosphate to form 1-acyl-sn-glycerol 3-phosphate (lysophosphatidic acid or LPA). The next three steps are localized to the endoplasmic reticulum membrane. The enzyme 1-acyl-sn-glycerol-3-phosphate acyltransferase converts LPA into phosphatidic acid (1,2-diacyl-sn-glycerol 3-phosphate) by esterifying an acyl-group to the sn-2 position of the glycerol backbone. Next, magnesium-dependent phosphatidate phosphatase catalyzes the conversion of phosphatidic acid into diacylglycerol. Last, the enzyme diacylglycerol O-acyltransferase synthesizes triacylglycerol from diacylglycerol and a fatty acyl-CoA.

## References
PMID 18238778, PMID 21873652, PMID 16214399, PMID 8944226, PMID 24549054, PMID 7772607, PMID 14702039, PMID 17974005

Pathway: De Novo Triacylglycerol Biosynthesis TG(16:0/16:0/20:3(5Z,8Z,11Z)) (SMP0017662, PW018537)